A KEGG organism pathway
Organism: Pandoraea pnomenusa DSM 16536 (Prokaryotes > Bacteria > Betaproteobacteria > Pandoraea)
Derived from the reference map by orthology, which does not show that the pathway is active here.

## Genes
- LV28_15245: hypothetical protein [K13287]
- LV28_15240: hypothetical protein [K13286]
- LV28_15235: hypothetical protein [K13285]
- LV28_19660: hypothetical protein [K13085; EC 3.1.3.78]

This pathway is Bacterial invasion of epithelial cells - Pandoraea pnomenusa DSM 16536.
KEGG pathway ppnm05100
Class: Human Diseases > Infectious disease: bacterial

Many pathogenic bacteria can invade phagocytic and non-phagocytic cells and colonize them intracellularly, then become disseminated to other cells. Invasive bacteria induce their own uptake by non-phagocytic host cells (e.g. epithelial cells) using two mechanisms referred to as zipper model and trigger model. Listeria, Staphylococcus, Streptococcus, and Yersinia are examples of bacteria that enter using the zipper model. These bacteria express proteins on their surfaces that interact with cellular receptors, initiating signalling cascades that result in close apposition of the cellular membrane around the entering bacteria. Shigella and Salmonella are the examples of bacteria entering cells using the trigger model. These bacteria use type III secretion systems to inject protein effectors that interact with the actin cytoskeleton.
